GCA_010120595.1 (dienerlab/2026_strain_course): adenine and adenosine salvage I
Organism: an organism or community that the file does not name
15 reactions and 4 genes.

1. Adenosine:phosphate alpha-D-ribosyltransferase (rxn01138_c0), EC 2.4.2.1
   Phosphate + Adenosine ⇌ Adenine + Ribose 1-phosphate  (cytosol)
   Genes: CP038020_1_1649 or CP038020_1_1653

2. AMP:diphosphate phospho-D-ribosyltransferase (rxn00139_c0), EC 2.4.2.8
   PRPP + Adenine → PPi + H+ + AMP  (cytosol)
   Genes: CP038020_1_1754 or CP038020_1_422

3. Deoxyadenosine:orthophosphate ribosyltransferase (rxn01859_c0), EC 2.4.2.1
   Phosphate + Deoxyadenosine ⇌ Adenine + deoxyribose-1-phosphate  (cytosol)
   Genes: CP038020_1_1649 or CP038020_1_1653

4. Deoxyguanosine:orthophosphate ribosyltransferase (rxn01446_c0), EC 2.4.2.1
   Phosphate + Deoxyguanosine ⇌ Guanine + deoxyribose-1-phosphate  (cytosol)
   Genes: CP038020_1_1649 or CP038020_1_1653

5. GMP:diphosphate 5-phospho-alpha-D-ribosyltransferase (rxn00915_c0), EC 2.4.2.8
   PRPP + Guanine → PPi + H+ + GMP  (cytosol)
   Genes: CP038020_1_1754 or CP038020_1_422

6. guanosine:phosphate alpha-D-ribosyltransferase (rxn01548_c0), EC 2.4.2.1
   Phosphate + Guanosine ⇌ Ribose 1-phosphate + Guanine  (cytosol)
   Genes: CP038020_1_1649 or CP038020_1_1653

7. inosine:phosphate alpha-D-ribosyltransferase (rxn01358_c0), EC 2.4.2.1
   Phosphate + Inosine ⇌ Ribose 1-phosphate + HYXN  (cytosol)
   Genes: CP038020_1_1649 or CP038020_1_1653

8. Deoxyinosine:orthophosphate ribosyltransferase (rxn01985_c0), EC 2.4.2.1
   Phosphate + Deoxyinosine ⇌ HYXN + deoxyribose-1-phosphate  (cytosol)
   Genes: CP038020_1_1649 or CP038020_1_1653

9. deoxyuridine:orthophosphate 2-deoxy-D-ribosyltransferase (rxn01799_c0), EC 2.4.2.1
   Phosphate + Deoxyuridine ⇌ Uracil + deoxyribose-1-phosphate  (cytosol)
   Genes: CP038020_1_1649 or CP038020_1_1653

10. purine-nucleoside:phosphate ribosyltransferase (rxn01684_c0), EC 2.4.2.1
   Phosphate + Nebularine ⇌ Ribose 1-phosphate + Purine  (cytosol)
   Genes: CP038020_1_1649 or CP038020_1_1653

11. N-Ribosylnicotinamide:orthophosphate ribosyltransferase (rxn01646_c0), EC 2.4.2.1
   Phosphate + N-Ribosylnicotinamide → H+ + Ribose 1-phosphate + Nicotinamide  (cytosol)
   Genes: CP038020_1_1649 or CP038020_1_1653

12. Nicotinate D-ribonucleoside:orthophosphate ribosyltransferase (rxn01647_c0), EC 2.4.2.1
   Phosphate + Nicotinate D-ribonucleoside → H+ + Ribose 1-phosphate + Niacin  (cytosol)
   Genes: CP038020_1_1649 or CP038020_1_1653

13. Xanthosine:orthophosphate ribosyltransferase (rxn01649_c0), EC 2.4.2.1
   Phosphate + Xanthosine → Ribose 1-phosphate + XAN  (cytosol)
   Genes: CP038020_1_1649 or CP038020_1_1653

14. 1-(5'-Phosphoribosyl)-5-amino-4-imidazolecarboxamide:pyrophosphate phosphoribosyltransferase (rxn03039_c0), EC 2.4.2.7
   PRPP + 5-Amino-4-imidazolecarboxyamide → PPi + H+ + AICAR  (cytosol)
   Genes: CP038020_1_1754

15. adenine phosphoribosyltransferase (rxn12778_c0), EC 2.4.2.7
   PPi + H+ + AICAR ⇌ PRPP + C04051  (cytosol)
   Genes: CP038020_1_1754